Pyruvate metabolism in Pseudomonas aeruginosa PACS2
Subsystem of AGORA2 Pseudomonas aeruginosa PACS2, a genome-scale metabolic model of Pseudomonas aeruginosa PACS2, version 2.01. It holds 29 reactions and 68 genes.
Reactions are grouped by the subsystem they have in other AGORA2 strains.

1. aldehyde dehydrogenase (aminoacetaldehyde, nad[c]), EC 1.2.1.3
   Aminoacetaldehyde + H2O + NAD+ ⇌ Glycine + 2 H+ + NADH  (cytoplasm)
   Genes: WP_009877171.1 or WP_003118247.1 or WP_009876368.1 or A0K_RS28940 or WP_003086325.1 or WP_003098285.1 or WP_009877050.1 or A0K_RS24280 or WP_009875686.1 or A0K_RS12975 or A0K_RS01120 or WP_003101377.1 or WP_003101230.1 or WP_003117412.1 or A0K_RS01855 or WP_009876197.1 or A0K_RS25140 or WP_009876382.1

2. acetaldehyde dehydrogenase (acetylating), EC 1.2.1.10
   Acetaldehyde + CoA + NAD+ ⇌ Acetyl-CoA + H+ + NADH  (cytoplasm)
   Genes: A0K_RS13010

3. Acetyl-CoA:carbon-dioxide ligase (ADP-forming), EC 6.4.1.2
   Acetyl-CoA + Carboxybiotin-carboxyl-carrier protein → Holocarboxylase (biotin covalent bound to Lys residue of apoC) + Malonyl-CoA  (cytoplasm)
   Genes: A0K_RS19665 and A0K_RS22300

4. phosphotransacetylase, EC 2.3.1.8
   Acetyl-CoA + phosphate ⇌ Acetyl phosphate + CoA  (cytoplasm)
   Genes: A0K_RS07055 or WP_009875995.1

5. acetate kinase, EC 2.7.2.1
   Acetate + ATP ⇌ Acetyl phosphate + ADP  (cytoplasm)
   Genes: A0K_RS07060 or WP_003085814.1

6. acylphosphatase (2), EC 3.6.1.7
   Acetyl phosphate + H2O → Acetate + H+ + phosphate  (cytoplasm)
   Genes: A0K_RS07685

7. Pyrophosphate:acetate phosphotransferase
   Acetate + Diphosphate → Acetyl phosphate + phosphate  (cytoplasm)
   Genes: A0K_RS28225 or WP_003100033.1

8. Acyl-CoA hydrolase
   Acyl coenzyme A + H2O ⇌ R total + CoA + 2 H+  (cytoplasm)
   Genes: A0K_RS17190 or A0K_RS22825 or A0K_RS30020

9. (R)-Acetoin racemase
   (R)-Acetoin ⇌ (S)-Acetoin  (cytoplasm)
   Genes: A0K_RS03110 or WP_003085122.1

10. 2-Oxogluterate synthase, EC 1.2.4.2, 1.8.1.4, 2.3.1.61
   CO2 + NADH + Succinyl-CoA → 2-Oxoglutarate + CoA + NAD+  (cytoplasm)
   Genes: A0K_RS10875 or A0K_RS10885 or A0K_RS10880

11. alcohol dehydrogenase (glycerol), EC 1.1.1.1
   D-Glyceraldehyde + H+ + NADH ⇌ Glycerol + NAD+  (cytoplasm)
   Genes: A0K_RS29545 or WP_003113749.1 or WP_009876076.1 or A0K_RS13625 or A0K_RS13010 or WP_009876365.1 or WP_003120138.1 or WP_009877065.1 or A0K_RS08665 or A0K_RS28300 or A0K_RS14565 or A0K_RS14235

12. alcohol dehydrogenase Propanal
   H+ + NADH + Propanal ⇌ NAD+ + 1-Propanol  (cytoplasm)
   Genes: WP_003158800.1

13. 2-Hydroxyethylenedicarboxylate hydro-lyase
   enol-Oxaloacetate ⇌ Acetylenedicarboxylate + H2O  (cytoplasm)
   Genes: WP_003158252.1

14. acetylenedicarboxylate carboxy-lyase (pyruvate-forming)
   Acetylenedicarboxylate + H2O + H+ ⇌ CO2 + Pyruvate  (cytoplasm)
   Genes: WP_003158252.1

15. 2-aceto-2-hydroxybutanoate synthase, EC 2.2.1.6
   2-Oxobutanoate + H+ + Pyruvate → (S)-2-Aceto-2-hydroxybutanoate + CO2  (cytoplasm)
   Genes: WP_003101357.1

16. D-Lactate Dehydrogenase, EC 1.1.1.28
   D-lactate + NAD+ ⇌ H+ + NADH + Pyruvate  (cytoplasm)
   Genes: A0K_RS07540 or A0K_RS07540

17. pyruvaldehyde NAD oxidoreductase
   H2O + methylglyoxal + NAD+ ⇌ 2 H+ + NADH + Pyruvate  (cytoplasm)
   Genes: WP_009876401.1

18. pyruvate oxidase, EC 1.2.2.2
   H2O + Pyruvate + Ubiquinone-8 → Acetate + CO2 + Ubiquinol-8  (cytoplasm)
   Genes: A0K_RS28865

19. Lactaldehyde Dehydrogenase, EC 1.2.1.22
   H2O + (S)-lactaldehyde + NAD+ → 2 H+ + L-lactate + NADH  (cytoplasm)
   Genes: A0K_RS08025

20. L-Lactate dehydrogenase, irreversible
   2 Ferricytochrome c + L-lactate → 2 Ferrocytochrome C + 2 H+ + Pyruvate  (cytoplasm)
   Genes: A0K_RS26070 or A0K_RS15110

21. L-Lactate dehydrogenase (ubiquinone), EC 1.1.2.3
   L-lactate + Ubiquinone-8 → Pyruvate + Ubiquinol-8  (cytoplasm)
   Genes: A0K_RS15110 or A0K_RS26070

22. L-Lactate dehydrogenase (menaquinone), EC 1.1.2.3
   L-lactate + Menaquinone 8 → Menaquinol 8 + Pyruvate  (cytoplasm)
   Genes: A0K_RS15110 or A0K_RS26070

23. Lactaldehyde Dehydrogenase, EC 1.2.1.23
   H2O + (R)-lactaldehyde + NAD+ → 2 H+ + D-lactate + NADH  (cytoplasm)
   Genes: WP_009876401.1

24. D-Lactate dehydrogenase irreversible, EC 1.1.2.4, 1.1.2.5
   2 Ferricytochrome c + D-lactate → 2 Ferrocytochrome C + 2 H+ + Pyruvate  (cytoplasm)
   Genes: A0K_RS07540

25. D-lactate dehydrogenase, EC 1.1.2.4
   D-lactate + Ubiquinone-8 → Pyruvate + Ubiquinol-8  (cytoplasm)
   Genes: A0K_RS07540

26. Malic Enzyme (NADP), EC 1.1.1.40
   L-malate + NADP+ → CO2 + NADPH + Pyruvate  (cytoplasm)
   Genes: A0K_RS27490

27. phosphoenolpyruvate carboxylase, EC 4.1.1.31
   CO2 + H2O + Phosphoenolpyruvate → H+ + Oxaloacetate + phosphate  (cytoplasm)
   Genes: A0K_RS22540 or WP_009876935.1

28. Hydroxyacylglutathione Hydrolase, EC 3.1.2.6
   H2O + (R)-S-lactoylglutathionate(1-) → Reduced glutathione + H+ + D-lactate  (cytoplasm)
   Genes: A0K_RS12080 or WP_003160059.1

29. Lactoylglutathione Lyase, EC 4.4.1.5
   Reduced glutathione + methylglyoxal → (R)-S-lactoylglutathionate(1-)  (cytoplasm)
   Genes: WP_003101793.1 or A0K_RS06405 or WP_009875957.1 or A0K_RS27810 or WP_003113333.1 or A0K_RS21710 or WP_003110007.1

Genes: WP_009877171.1, WP_003118247.1, WP_009876368.1, A0K_RS28940, WP_003086325.1, WP_003098285.1, WP_009877050.1, A0K_RS24280, WP_009875686.1, A0K_RS12975, A0K_RS01120, WP_003101377.1, WP_003101230.1, WP_003117412.1, A0K_RS01855, WP_009876197.1, A0K_RS25140, WP_009876382.1, A0K_RS13010, A0K_RS19665, A0K_RS22300, WP_003101357.1, A0K_RS07060, WP_003085814.1, A0K_RS17190, A0K_RS22825, A0K_RS30020, WP_003158252.1, A0K_RS03110, WP_003085122.1, A0K_RS07685, A0K_RS10875, A0K_RS10885, A0K_RS10880, A0K_RS29545, WP_003113749.1, WP_009876076.1, A0K_RS13625, WP_009876365.1, WP_003120138.1, WP_009877065.1, A0K_RS08665, A0K_RS28300, A0K_RS14565, A0K_RS14235, WP_003158800.1, A0K_RS07540, A0K_RS12080, WP_003160059.1, A0K_RS08025, WP_009876401.1, WP_003101793.1, A0K_RS06405, WP_009875957.1, A0K_RS27810, WP_003113333.1, A0K_RS21710, WP_003110007.1, A0K_RS26070, A0K_RS15110, A0K_RS27490, A0K_RS28865, A0K_RS22540, WP_009876935.1, A0K_RS28225, WP_003100033.1, A0K_RS07055, WP_009875995.1